A KEGG organism pathway
Organism: Massilia endophytica (Prokaryotes > Bacteria > Betaproteobacteria > Massilia) (part 1 of 2)
Derived from the reference map by orthology, which does not show that the pathway is active here.

## Reaction sequence 1
Step 1: L-Glutamate => L-Glutamyl-tRNA(Glu). tRNA(Glu) + L-Glutamate + ATP <=> L-Glutamyl-tRNA(Glu) + Diphosphate + AMP (R05578, EC 6.1.1.17). Catalysed by glutamyl-tRNA synthetase: gltX (LSQ66_12590).
Step 2: L-Glutamyl-tRNA(Glu) => (S)-4-Amino-5-oxopentanoate. L-Glutamyl-tRNA(Glu) + NADPH + H+ <=> (S)-4-Amino-5-oxopentanoate + tRNA(Glu) + NADP+ (R04109, EC 1.2.1.70). Catalysed by glutamyl-tRNA reductase: hemA (LSQ66_21245).
Step 3: (S)-4-Amino-5-oxopentanoate => 5-Aminolevulinate. 5-Aminolevulinate <=> (S)-4-Amino-5-oxopentanoate (R02272, EC 5.4.3.8). Catalysed by glutamate-1-semialdehyde 2,1-aminomutase: hemL (LSQ66_17855).
Step 4: 5-Aminolevulinate => Porphobilinogen. 2 5-Aminolevulinate <=> Porphobilinogen + 2 H2O (R00036, EC 4.2.1.24). Catalysed by porphobilinogen synthase: hemB (LSQ66_23880).
Step 5: Porphobilinogen => Hydroxymethylbilane. 4 Porphobilinogen + H2O <=> Hydroxymethylbilane + 4 Ammonia (R00084, EC 2.5.1.61). Catalysed by hydroxymethylbilane synthase: hemC (LSQ66_05480).
Step 6: Hydroxymethylbilane => Uroporphyrinogen III. Hydroxymethylbilane <=> Uroporphyrinogen III + H2O (R03165, EC 4.2.1.75). Catalysed by uroporphyrinogen-III synthase: LSQ66_05485; uroporphyrinogen III methyltransferase / synthase: LSQ66_05490.
Step 7: Uroporphyrinogen III => Coproporphyrinogen III. Uroporphyrinogen III <=> Coproporphyrinogen III + 4 CO2 (R03197, EC 4.1.1.37). Catalysed by uroporphyrinogen decarboxylase: hemE (LSQ66_22745).
Step 8: Coproporphyrinogen III => Protoporphyrinogen IX. Coproporphyrinogen III + Oxygen <=> Protoporphyrinogen IX + 2 CO2 + 2 H2O (R03220, EC 1.3.3.3). Catalysed by coproporphyrinogen III oxidase: hemF (LSQ66_16870). Alternatively: Coproporphyrinogen III + 2 S-Adenosyl-L-methionine <=> Protoporphyrinogen IX + 2 CO2 + 2 L-Methionine + 2 5'-Deoxyadenosine (R06895, EC 1.3.98.3). Catalysed by oxygen-independent coproporphyrinogen III oxidase: hemN (LSQ66_21995), hemN (LSQ66_22170).
Step 9: Protoporphyrinogen IX => Protoporphyrin. Protoporphyrinogen IX + 3 Acceptor <=> Protoporphyrin + 3 Reduced acceptor (R12605, EC 1.3.99.-). Catalysed by protoporphyrinogen IX oxidase: LSQ66_19475.
Step 10: Protoporphyrin => Heme. Protoporphyrin + Fe2+ <=> Heme + 2 H+ (R00310, EC 4.98.1.1). Catalysed by protoporphyrin/coproporphyrin ferrochelatase: hemH (LSQ66_19150).

## Reaction sequence 2
Step 1: Cob(II)yrinate a,c diamide => Adenosyl cobyrinate a,c diamide. 2 ATP + 2 Cob(II)yrinate a,c diamide + [Reduced NADPH---hemoprotein reductase] <=> 2 Triphosphate + 2 Adenosyl cobyrinate a,c diamide + [Oxidized NADPH---hemoprotein reductase] (R12184, EC 2.5.1.17). Catalysed by cob(I)alamin adenosyltransferase: LSQ66_01175; cob(I)alamin adenosyltransferase: cobO (LSQ66_04375).
Step 2: Adenosyl cobyrinate a,c diamide => Adenosyl cobyrinate hexaamide. Adenosyl cobyrinate a,c diamide + 4 L-Glutamine + 4 ATP + 4 H2O <=> Adenosyl cobyrinate hexaamide + 4 L-Glutamate + 4 Orthophosphate + 4 ADP (R05225, EC 6.3.5.10). Catalysed by adenosylcobyric acid synthase: LSQ66_04345.
Step 3: Adenosyl cobyrinate hexaamide => Adenosyl cobinamide. ATP + Adenosyl cobyrinate hexaamide + (R)-1-Aminopropan-2-ol <=> ADP + Orthophosphate + Adenosyl cobinamide (R07302, EC 6.3.1.10). Catalysed by cobalamin biosynthesis protein CobC: cobD (LSQ66_04355); adenosylcobinamide-phosphate synthase: LSQ66_03125, cbiB (LSQ66_04360).
Step 4: Adenosyl cobinamide => Adenosyl cobinamide phosphate. Adenosyl cobinamide + ATP <=> Adenosyl cobinamide phosphate + ADP (R05221, EC 2.7.1.156). Catalysed by adenosylcobinamide kinase / adenosylcobinamide-phosphate guanylyltransferase: cobU (LSQ66_04365). Alternatively: Adenosyl cobinamide + GTP <=> Adenosyl cobinamide phosphate + GDP (R06558, EC 2.7.1.156). Catalysed by adenosylcobinamide kinase / adenosylcobinamide-phosphate guanylyltransferase: cobU.
* Alternative to steps 3-4: Adenosyl cobyrinate hexaamide => Adenosyl cobinamide phosphate. Adenosyl cobyrinate hexaamide + D-1-Aminopropan-2-ol O-phosphate + ATP <=> Adenosyl cobinamide phosphate + ADP + Orthophosphate (R06529, EC 6.3.1.10). Catalysed by cobalamin biosynthesis protein CobC: cobD; adenosylcobinamide-phosphate synthase: LSQ66_03125, cbiB.
Step 5: Adenosyl cobinamide phosphate => Adenosine-GDP-cobinamide. Adenosyl cobinamide phosphate + GTP <=> Adenosine-GDP-cobinamide + Diphosphate (R05222, EC 2.7.7.62). Catalysed by adenosylcobinamide kinase / adenosylcobinamide-phosphate guanylyltransferase: cobU.
Step 6: New starting compound: Dimethylbenzimidazole => N1-(5-Phospho-alpha-D-ribosyl)-5,6-dimethylbenzimidazole. Nicotinate D-ribonucleotide + Dimethylbenzimidazole <=> Nicotinate + N1-(5-Phospho-alpha-D-ribosyl)-5,6-dimethylbenzimidazole + H+ (R04148, EC 2.4.2.21). Catalysed by nicotinate-nucleotide--dimethylbenzimidazole phosphoribosyltransferase: cobT (LSQ66_04405).
Step 7: N1-(5-Phospho-alpha-D-ribosyl)-5,6-dimethylbenzimidazole => alpha-Ribazole. N1-(5-Phospho-alpha-D-ribosyl)-5,6-dimethylbenzimidazole + H2O <=> alpha-Ribazole + Orthophosphate (R04594, EC 3.1.3.73). Catalysed by alpha-ribazole phosphatase: LSQ66_04395.
Step 8: Adenosine-GDP-cobinamide + alpha-Ribazole => Cobamide coenzyme. Cobamide coenzyme + GMP <=> Adenosine-GDP-cobinamide + alpha-Ribazole (R05223, EC 2.7.8.26). Catalysed by adenosylcobinamide-GDP ribazoletransferase: LSQ66_04400.

## Reaction sequence 3
Step 1: GTP => 2,5-Diamino-6-(5-phospho-D-ribosylamino)pyrimidin-4(3H)-one. GTP + 4 H2O <=> Formate + 2,5-Diamino-6-(5-phospho-D-ribosylamino)pyrimidin-4(3H)-one + 2 Orthophosphate (R00425, EC 3.5.4.25). Catalysed by GTP cyclohydrolase II: ribA (LSQ66_13110); 3,4-dihydroxy 2-butanone 4-phosphate synthase / GTP cyclohydrolase II: ribB (LSQ66_04835).
Step 2: 2,5-Diamino-6-(5-phospho-D-ribosylamino)pyrimidin-4(3H)-one => 5-Amino-6-(5'-phosphoribosylamino)uracil. 2,5-Diamino-6-(5-phospho-D-ribosylamino)pyrimidin-4(3H)-one + H2O <=> 5-Amino-6-(5'-phosphoribosylamino)uracil + Ammonia (R03459, EC 3.5.4.26). Catalysed by diaminohydroxyphosphoribosylaminopyrimidine deaminase / 5-amino-6-(5-phosphoribosylamino)uracil reductase: ribD (LSQ66_04805).
Step 3: 5-Amino-6-(5'-phosphoribosylamino)uracil => 5-Amino-6-(5'-phospho-D-ribitylamino)uracil. 5-Amino-6-(5'-phospho-D-ribitylamino)uracil + NADP+ <=> 5-Amino-6-(5'-phosphoribosylamino)uracil + NADPH + H+ (R03458, EC 1.1.1.193). Catalysed by diaminohydroxyphosphoribosylaminopyrimidine deaminase / 5-amino-6-(5-phosphoribosylamino)uracil reductase: ribD.
Step 4: 5-Amino-6-(5'-phospho-D-ribitylamino)uracil => 5-Amino-6-(1-D-ribitylamino)uracil. 5-Amino-6-(5'-phospho-D-ribitylamino)uracil + H2O <=> 5-Amino-6-(1-D-ribitylamino)uracil + Orthophosphate (R07280, EC 3.1.3.104). Catalysed by FMN hydrolase / 5-amino-6-(5-phospho-D-ribitylamino)uracil phosphatase: LSQ66_19560.
Step 5: New starting compound: D-Ribulose 5-phosphate => L-3,4-Dihydroxybutan-2-one 4-phosphate. D-Ribulose 5-phosphate <=> L-3,4-Dihydroxybutan-2-one 4-phosphate + Formate (R07281, EC 4.1.99.12). Catalysed by 3,4-dihydroxy 2-butanone 4-phosphate synthase / GTP cyclohydrolase II: ribB.
Step 6: 5-Amino-6-(1-D-ribitylamino)uracil + L-3,4-Dihydroxybutan-2-one 4-phosphate => 6,7-Dimethyl-8-(D-ribityl)lumazine. 5-Amino-6-(1-D-ribitylamino)uracil + L-3,4-Dihydroxybutan-2-one 4-phosphate <=> 6,7-Dimethyl-8-(D-ribityl)lumazine + 2 H2O + Orthophosphate (R04457, EC 2.5.1.78). Catalysed by 6,7-dimethyl-8-ribityllumazine synthase: ribH (LSQ66_04840).
Step 7: 6,7-Dimethyl-8-(D-ribityl)lumazine => Riboflavin. 2 6,7-Dimethyl-8-(D-ribityl)lumazine <=> Riboflavin + 5-Amino-6-(1-D-ribitylamino)uracil (R00066, EC 2.5.1.9). Catalysed by riboflavin synthase: LSQ66_04810.
Step 8: Riboflavin => FMN. ATP + Riboflavin <=> ADP + FMN (R00549, EC 2.7.1.26). Catalysed by riboflavin kinase / FMN adenylyltransferase: LSQ66_15895.
Step 9: FMN => FAD. ATP + FMN <=> Diphosphate + FAD (R00161, EC 2.7.7.2). Catalysed by riboflavin kinase / FMN adenylyltransferase: LSQ66_15895.

## Reaction sequence 4
Step 1: Chorismate <=> 4-Hydroxybenzoate. 4-Hydroxybenzoate + Pyruvate <=> Chorismate (R01302, EC 4.1.3.40). Catalysed by chorismate lyase: LSQ66_17900.
Step 2: 4-Hydroxybenzoate + all-trans-Polyprenyl diphosphate => 4-Hydroxy-3-polyprenylbenzoate. all-trans-Polyprenyl diphosphate + 4-Hydroxybenzoate <=> 4-Hydroxy-3-polyprenylbenzoate + Diphosphate (R05000, EC 2.5.1.39). Catalysed by 4-hydroxybenzoate polyprenyltransferase: ubiA (LSQ66_01255).
Step 3: 4-Hydroxy-3-polyprenylbenzoate => 2-Polyprenylphenol. 2-Polyprenylphenol + CO2 <=> 4-Hydroxy-3-polyprenylbenzoate (R04985, EC 4.1.1.98). Catalysed by 4-hydroxy-3-polyprenylbenzoate decarboxylase: ubiD (LSQ66_04855); flavin prenyltransferase: LSQ66_22535.
Step 4: 2-Polyprenylphenol => 2-Polyprenyl-6-hydroxyphenol. 2-Polyprenylphenol + NADPH + H+ + Oxygen <=> 2-Polyprenyl-6-hydroxyphenol + NADP+ + H2O (R08768, EC 1.14.13.240). Catalysed by 2-polyprenylphenol 6-hydroxylase: LSQ66_00285.
Step 5: 2-Polyprenyl-6-hydroxyphenol => 2-Polyprenyl-6-methoxyphenol. 2-Polyprenyl-6-hydroxyphenol + S-Adenosyl-L-methionine <=> 2-Polyprenyl-6-methoxyphenol + S-Adenosyl-L-homocysteine (R08769, EC 2.1.1.222). Catalysed by 2-polyprenyl-6-hydroxyphenyl methylase / 3-demethylubiquinone-9 3-methyltransferase: ubiG (LSQ66_03435).
Step 6: 2-Polyprenyl-6-methoxyphenol => 2-Methoxy-6-all-trans-polyprenyl-1,4-benzoquinol. 2-Polyprenyl-6-methoxyphenol + Oxygen <=> 2-Methoxy-6-all-trans-polyprenyl-1,4-benzoquinol + H2O (R12658, EC 1.14.13.-). Catalysed by 2-octaprenyl-6-methoxyphenol hydroxylase: LSQ66_19610.
Step 7: 2-Methoxy-6-all-trans-polyprenyl-1,4-benzoquinol => 5-Methoxy-2-methyl-3-(all-trans-polyprenyl)benzene-1,4-diol. S-Adenosyl-L-methionine + 2-Methoxy-6-all-trans-polyprenyl-1,4-benzoquinol <=> S-Adenosyl-L-homocysteine + 5-Methoxy-2-methyl-3-(all-trans-polyprenyl)benzene-1,4-diol (R09737, EC 2.1.1.201). Catalysed by demethylmenaquinone methyltransferase / 2-methoxy-6-polyprenyl-1,4-benzoquinol methylase: ubiE (LSQ66_24190).
Step 8: 5-Methoxy-2-methyl-3-(all-trans-polyprenyl)benzene-1,4-diol => 3-Demethylubiquinol. 5-Methoxy-2-methyl-3-(all-trans-polyprenyl)benzene-1,4-diol + Reduced acceptor + Oxygen <=> 3-Demethylubiquinol + Acceptor + H2O (R12067, EC 1.14.99.60). Catalysed by 3-demethoxyubiquinol 3-hydroxylase: coq7 (LSQ66_00840).
Step 9: 3-Demethylubiquinol => Ubiquinol. S-Adenosyl-L-methionine + 3-Demethylubiquinol <=> S-Adenosyl-L-homocysteine + Ubiquinol (R12657, EC 2.1.1.64). Catalysed by 2-polyprenyl-6-hydroxyphenyl methylase / 3-demethylubiquinone-9 3-methyltransferase: ubiG.

## Reaction sequence 5 (genes listed for only part of it)
Step 1: GTP => Formamidopyrimidine nucleoside triphosphate. GTP + H2O <=> Formamidopyrimidine nucleoside triphosphate (R00428, EC 3.5.4.16). Catalysed by GTP cyclohydrolase IA: folE (LSQ66_23090).
Step 2: Formamidopyrimidine nucleoside triphosphate => 2,5-Diaminopyrimidine nucleoside triphosphate. Formamidopyrimidine nucleoside triphosphate + H2O <=> 2,5-Diaminopyrimidine nucleoside triphosphate + Formate (R05046, EC 3.5.4.16). Catalysed by GTP cyclohydrolase IA: folE.
Step 3: 2,5-Diaminopyrimidine nucleoside triphosphate <=> 2,5-Diamino-6-(5'-triphosphoryl-3',4'-trihydroxy-2'-oxopentyl)-amino-4-oxopyrimidine (R05048, EC 3.5.4.16). Catalysed by GTP cyclohydrolase IA: folE.
Step 4: 2,5-Diamino-6-(5'-triphosphoryl-3',4'-trihydroxy-2'-oxopentyl)-amino-4-oxopyrimidine => 7,8-Dihydroneopterin 3'-triphosphate. 7,8-Dihydroneopterin 3'-triphosphate + H2O <=> 2,5-Diamino-6-(5'-triphosphoryl-3',4'-trihydroxy-2'-oxopentyl)-amino-4-oxopyrimidine (R04639, EC 3.5.4.16). Catalysed by GTP cyclohydrolase IA: folE.
Step 5: 7,8-Dihydroneopterin 3'-triphosphate => Dihydroneopterin phosphate. 7,8-Dihydroneopterin 3'-triphosphate + H2O <=> Dihydroneopterin phosphate + Diphosphate (R04638, EC 3.6.1.67). Catalysed by dihydroneopterin triphosphate diphosphatase: nudB (LSQ66_24230).
Step 6: Dihydroneopterin phosphate => 7,8-Dihydroneopterin. Reaction R04621. No gene is listed for this step.
* Alternative to steps 5-6: 7,8-Dihydroneopterin 3'-triphosphate => 7,8-Dihydroneopterin. 7,8-Dihydroneopterin 3'-triphosphate + 3 H2O <=> 7,8-Dihydroneopterin + 3 Orthophosphate (R04620, EC 3.1.3.1). Catalysed by alkaline phosphatase: LSQ66_18060, LSQ66_18065; alkaline phosphatase D: LSQ66_20030.
Step 7: 7,8-Dihydroneopterin => 6-(Hydroxymethyl)-7,8-dihydropterin. 7,8-Dihydroneopterin <=> Glycolaldehyde + 6-(Hydroxymethyl)-7,8-dihydropterin (R03504, EC 4.1.2.25). Catalysed by 7,8-dihydroneopterin aldolase/epimerase/oxygenase: LSQ66_20350.
Step 8: 6-(Hydroxymethyl)-7,8-dihydropterin => 6-Hydroxymethyl-7,8-dihydropterin diphosphate. ATP + 6-(Hydroxymethyl)-7,8-dihydropterin <=> AMP + 6-Hydroxymethyl-7,8-dihydropterin diphosphate (R03503, EC 2.7.6.3). Catalysed by 2-amino-4-hydroxy-6-hydroxymethyldihydropteridine diphosphokinase: folK (LSQ66_18990).
Step 9: From the product of step 7: 6-(Hydroxymethyl)-7,8-dihydropterin => Dihydropteroate. 6-(Hydroxymethyl)-7,8-dihydropterin + 4-Aminobenzoate <=> Dihydropteroate + H2O (R03066, EC 2.5.1.15). Catalysed by dihydropteroate synthase: folP (LSQ66_06385).
Step 10: From the product of step 8: 6-Hydroxymethyl-7,8-dihydropterin diphosphate => Dihydropteroate. 6-Hydroxymethyl-7,8-dihydropterin diphosphate + 4-Aminobenzoate <=> Diphosphate + Dihydropteroate (R03067, EC 2.5.1.15). Catalysed by dihydropteroate synthase: folP.
Step 11: Dihydropteroate => Dihydrofolate. ATP + Dihydropteroate + L-Glutamate <=> ADP + Orthophosphate + Dihydrofolate (R02237, EC 6.3.2.12, 6.3.2.17). Catalysed by dihydrofolate synthase / folylpolyglutamate synthase: folC (LSQ66_14625).
Step 12: Dihydrofolate <=> Tetrahydrofolate. Tetrahydrofolate + NAD+ <=> Dihydrofolate + NADH + H+ (R00936, EC 1.5.1.3). Catalysed by dihydrofolate reductase: LSQ66_08245. Alternatively: Tetrahydrofolate + NADP+ <=> Dihydrofolate + NADPH + H+ (R00939, EC 1.5.1.3). Catalysed by dihydrofolate reductase: LSQ66_08245.

## Reaction sequence 6
Step 1: Chorismate <=> 4-Hydroxybenzoate. Reaction R01302 (LSQ66_17900), as in step 1 of reaction sequence 4.
Step 2: 4-Hydroxybenzoate + all-trans-Polyprenyl diphosphate => 4-Hydroxy-3-polyprenylbenzoate. Reaction R05000 (ubiA), as in step 2 of reaction sequence 4.
Step 3: 4-Hydroxy-3-polyprenylbenzoate => 2-Polyprenylphenol. Reaction R04985 (ubiD, LSQ66_22535), as in step 3 of reaction sequence 4.
Step 4: 2-Polyprenylphenol => 2-Polyprenyl-6-hydroxyphenol. 2-Polyprenylphenol + Prephenate + Acceptor <=> 2-Polyprenyl-6-hydroxyphenol + Phenylpyruvate + CO2 + Reduced acceptor (R13439, EC 1.97.1.15). Catalysed by 2-(all-trans-polyprenyl)phenol 6-hydroxylase (prephenate) UbiU: LSQ66_21970; 2-(all-trans-polyprenyl)phenol 6-hydroxylase (prephenate) UbiV: LSQ66_21975.
Step 5: 2-Polyprenyl-6-hydroxyphenol => 2-Polyprenyl-6-methoxyphenol. Reaction R08769 (ubiG), as in step 5 of reaction sequence 4.
Step 6: 2-Polyprenyl-6-methoxyphenol => 2-Methoxy-6-all-trans-polyprenyl-1,4-benzoquinol. 2-Polyprenyl-6-methoxyphenol + Prephenate + Acceptor <=> 2-Methoxy-6-all-trans-polyprenyl-1,4-benzoquinol + Phenylpyruvate + CO2 + Reduced acceptor (R13440, EC 1.97.1.15). Catalysed by 2-(all-trans-polyprenyl)phenol 6-hydroxylase (prephenate) UbiU: LSQ66_21970; 2-(all-trans-polyprenyl)phenol 6-hydroxylase (prephenate) UbiV: LSQ66_21975.
Step 7: 2-Methoxy-6-all-trans-polyprenyl-1,4-benzoquinol => 5-Methoxy-2-methyl-3-(all-trans-polyprenyl)benzene-1,4-diol. Reaction R09737 (ubiE), as in step 7 of reaction sequence 4.
Step 8: 5-Methoxy-2-methyl-3-(all-trans-polyprenyl)benzene-1,4-diol => 3-Demethylubiquinol. 5-Methoxy-2-methyl-3-(all-trans-polyprenyl)benzene-1,4-diol + Prephenate + Acceptor <=> 3-Demethylubiquinol + Phenylpyruvate + CO2 + Reduced acceptor (R13441, EC 1.97.1.15). Catalysed by 2-(all-trans-polyprenyl)phenol 6-hydroxylase (prephenate) UbiU: LSQ66_21970; 2-(all-trans-polyprenyl)phenol 6-hydroxylase (prephenate) UbiV: LSQ66_21975.
Step 9: 3-Demethylubiquinol => Ubiquinol. Reaction R12657 (ubiG), as in step 9 of reaction sequence 4.

## Reaction sequence 7
Step 1: UMP <=> UDP. ATP + UMP <=> ADP + UDP (R00158, EC 2.7.4.22). Catalysed by uridylate kinase: pyrH (LSQ66_10510).
Step 2: UDP <=> UTP. ATP + UDP <=> ADP + UTP (R00156, EC 2.7.4.6). Catalysed by nucleoside-diphosphate kinase: ndk (LSQ66_13865).
Step 3: UTP => CTP. ATP + UTP + Ammonia <=> ADP + Orthophosphate + CTP (R00571, EC 6.3.4.2). Catalysed by CTP synthase: LSQ66_15190. Alternatively: ATP + UTP + L-Glutamine + H2O <=> ADP + Orthophosphate + CTP + L-Glutamate (R00573, EC 6.3.4.2). Catalysed by CTP synthase: LSQ66_15190.
Step 4: CTP <=> CDP. ATP + CDP <=> ADP + CTP (R00570, EC 2.7.4.6). Catalysed by nucleoside-diphosphate kinase: ndk.

## Reaction sequence 8
Step 1: L-Aspartate => Iminoaspartate. L-Aspartate + Oxygen <=> Iminoaspartate + Hydrogen peroxide (R00481, EC 1.4.3.16). Catalysed by L-aspartate oxidase: nadB (LSQ66_08815).
Step 2: Iminoaspartate => Quinolinate. Quinolinate + 2 H2O + Orthophosphate <=> Iminoaspartate + Glycerone phosphate (R04292, EC 2.5.1.72). Catalysed by quinolinate synthase: nadA (LSQ66_09280).
Step 3: Quinolinate => Nicotinate D-ribonucleotide. Nicotinate D-ribonucleotide + Diphosphate + CO2 <=> Quinolinate + 5-Phospho-alpha-D-ribose 1-diphosphate (R03348, EC 2.4.2.19). Catalysed by nicotinate-nucleotide pyrophosphorylase (carboxylating): nadC (LSQ66_09275).
Step 4: Nicotinate D-ribonucleotide => Deamino-NAD+. ATP + Nicotinate D-ribonucleotide <=> Diphosphate + Deamino-NAD+ (R03005, EC 2.7.7.18). Catalysed by nicotinate-nucleotide adenylyltransferase: nadD (LSQ66_16875).
Step 5: Deamino-NAD+ => NAD+. ATP + Deamino-NAD+ + L-Glutamine + H2O <=> AMP + Diphosphate + NAD+ + L-Glutamate (R00257, EC 6.3.5.1). Catalysed by NAD+ synthase (glutamine-hydrolysing): LSQ66_05545.

## Reaction sequence 9
Step 1: Pantothenate => D-4'-Phosphopantothenate. ATP + Pantothenate <=> ADP + D-4'-Phosphopantothenate (R03018, EC 2.7.1.33). Catalysed by type III pantothenate kinase: LSQ66_00660.
Step 2: D-4'-Phosphopantothenate => (R)-4'-Phosphopantothenoyl-L-cysteine. CTP + D-4'-Phosphopantothenate + L-Cysteine <=> CMP + Diphosphate + (R)-4'-Phosphopantothenoyl-L-cysteine (R04231, EC 6.3.2.5). Catalysed by phosphopantothenoylcysteine decarboxylase / phosphopantothenate---cysteine ligase: coaBC (LSQ66_15910).
Step 3: (R)-4'-Phosphopantothenoyl-L-cysteine => Pantetheine 4'-phosphate. (R)-4'-Phosphopantothenoyl-L-cysteine <=> Pantetheine 4'-phosphate + CO2 (R03269, EC 4.1.1.36). Catalysed by phosphopantothenoylcysteine decarboxylase / phosphopantothenate---cysteine ligase: coaBC.
Step 4: Pantetheine 4'-phosphate => Dephospho-CoA. ATP + Pantetheine 4'-phosphate <=> Diphosphate + Dephospho-CoA (R03035, EC 2.7.7.3). Catalysed by pantetheine-phosphate adenylyltransferase: coaD (LSQ66_21840).
Step 5: Dephospho-CoA => CoA. ATP + Dephospho-CoA <=> ADP + CoA (R00130, EC 2.7.1.24). Catalysed by dephospho-CoA kinase: coaE (LSQ66_01740).

## Reaction sequence 10
Step 1: Pimeloyl-[acyl-carrier protein] => 8-Amino-7-oxononanoate. Pimeloyl-[acyl-carrier protein] + L-Alanine <=> 8-Amino-7-oxononanoate + Acyl-carrier protein + CO2 (R10124, EC 2.3.1.47). Catalysed by 8-amino-7-oxononanoate synthase: LSQ66_08220, bioF (LSQ66_22340).
Step 2: New starting compound: Pimeloyl-CoA => 8-Amino-7-oxononanoate. Pimeloyl-CoA + L-Alanine <=> 8-Amino-7-oxononanoate + CoA + CO2 (R03210, EC 2.3.1.47). Catalysed by 8-amino-7-oxononanoate synthase: LSQ66_08220, bioF.
Step 3: 8-Amino-7-oxononanoate => 7,8-Diaminononanoate. S-Adenosyl-L-methionine + 8-Amino-7-oxononanoate <=> S-Adenosyl-4-methylthio-2-oxobutanoate + 7,8-Diaminononanoate (R03231, EC 2.6.1.62). Catalysed by adenosylmethionine---8-amino-7-oxononanoate aminotransferase: bioA (LSQ66_22345).
Step 4: 7,8-Diaminononanoate => Dethiobiotin. ATP + 7,8-Diaminononanoate + CO2 <=> ADP + Orthophosphate + Dethiobiotin (R03182, EC 6.3.3.3). Catalysed by dethiobiotin synthetase: bioD (LSQ66_22335).
Step 5: Dethiobiotin => Biotin. Dethiobiotin + Sulfur donor + 2 S-Adenosyl-L-methionine + 2 e- + 2 H+ <=> Biotin + 2 L-Methionine + 2 5'-Deoxyadenosine (R01078, EC 2.8.1.6). Catalysed by biotin synthase: bioB (LSQ66_22330).

## Reaction sequence 11
Step 1: GTP => (8S)-3',8-Cyclo-7,8-dihydroguanosine 5'-triphosphate. GTP + S-Adenosyl-L-methionine + Reduced acceptor <=> (8S)-3',8-Cyclo-7,8-dihydroguanosine 5'-triphosphate + 5'-Deoxyadenosine + L-Methionine + Acceptor (R09394, EC 4.1.99.22). Catalysed by GTP 3',8-cyclase: moaA (LSQ66_15805).
Step 2: (8S)-3',8-Cyclo-7,8-dihydroguanosine 5'-triphosphate => Precursor Z. (8S)-3',8-Cyclo-7,8-dihydroguanosine 5'-triphosphate + H2O <=> Precursor Z + Diphosphate (R11372, EC 4.6.1.17). Catalysed by cyclic pyranopterin monophosphate synthase: moaC (LSQ66_18840).
Step 3: Precursor Z => Molybdopterin. Precursor Z + 2 Thiocarboxy-[sulfur-carrier protein] <=> Molybdopterin + 2 Sulfur-carrier protein (R09395, EC 2.8.1.12). Catalysed by molybdopterin synthase catalytic subunit: moaE (LSQ66_12425).
Step 4: Molybdopterin => Adenylated molybdopterin. ATP + Molybdopterin <=> Diphosphate + Adenylated molybdopterin (R09726, EC 2.7.7.75). Catalysed by molybdopterin adenylyltransferase: mog (LSQ66_18300).
Step 5: Adenylated molybdopterin => Molybdoenzyme molybdenum cofactor. Adenylated molybdopterin + Molybdate <=> Molybdoenzyme molybdenum cofactor + AMP + H2O (R09735, EC 2.10.1.1). Catalysed by molybdopterin molybdotransferase: LSQ66_08590, mobA (LSQ66_15810).

## Reaction sequence 12
Step 1: IMP => N6-(1,2-Dicarboxyethyl)-AMP. GTP + IMP + L-Aspartate <=> GDP + Orthophosphate + N6-(1,2-Dicarboxyethyl)-AMP (R01135, EC 6.3.4.4). Catalysed by adenylosuccinate synthase: LSQ66_13795.
Step 2: N6-(1,2-Dicarboxyethyl)-AMP => AMP. N6-(1,2-Dicarboxyethyl)-AMP <=> Fumarate + AMP (R01083, EC 4.3.2.2). Catalysed by adenylosuccinate lyase: purB (LSQ66_19775).
Step 3: AMP => ADP. ATP + AMP <=> 2 ADP (R00127, EC 2.7.4.3). Catalysed by adenylate kinase: adk (LSQ66_03760).

Name of this pathway: Biosynthesis of cofactors - Massilia endophytica
KEGG pathway meny01240
Class: Pathway map
